De Novo Triacylglycerol Biosynthesis TG(i-22:0/22:0/i-16:0) (SMP0165275, PW166944)

Organism: Bos taurus
Category: Metabolite Pathway / Metabolic
Propagated by homology from SMP0041920

Summary
A triglyceride (TG, triacylglycerol, TAG, or triacylglyceride) is an ester derived from glycerol and three fatty acids. Triglycerides are the main constituents of body fat in humans and other animals, as well as vegetable fat. They are also present in the blood to enable the bidirectional transference of adipose fat and blood glucose from the liver, and are a major component of human skin oils. (Wikipedia) De novo biosynthesis of triglycerides is also known as the phosphatidic acid pathway, and it is mainly associated with the liver and adipose tissue. All membrane-localized enzymes are coloured dark green in the image. First, dihydroxyacetone phosphate (or glycerone phosphate) from glycolysis is used by the cytosolic enzyme glycerol-3-phosphate dehydrogenase [NAD(+)] to synthesize sn-glycerol 3-phosphate. Second, the mitochondrial outer membrane enzyme glycerol-3-phosphate acyltransferase esterifies an acyl-group to the sn-1 position of sn-glycerol 3-phosphate to form 1-acyl-sn-glycerol 3-phosphate (lysophosphatidic acid or LPA). The next three steps are localized to the endoplasmic reticulum membrane. The enzyme 1-acyl-sn-glycerol-3-phosphate acyltransferase converts LPA into phosphatidic acid (1,2-diacyl-sn-glycerol 3-phosphate) by esterifying an acyl-group to the sn-2 position of the glycerol backbone. Next, magnesium-dependent phosphatidate phosphatase catalyzes the conversion of phosphatidic acid into diacylglycerol. Last, the enzyme diacylglycerol O-acyltransferase synthesizes triacylglycerol from diacylglycerol and a fatty acyl-CoA.

Reactions among these elements
1. Dihydroxyacetone phosphate + NADH => Glycerol 3-phosphate + NAD; catalyst: Glycerol-3-phosphate dehydrogenase [NAD(+)], cytoplasmic (GPD1)
2. Isodocosanoyl-CoA + Glycerol 3-phosphate => Coenzyme A + LysoPA(i-22:0/0:0); catalyst: Glycerol-3-phosphate acyltransferase (GNPAT)
3. LysoPA(i-22:0/0:0) + Docosanoyl-CoA => Coenzyme A + PA(i-22:0/22:0); catalyst: 1-Acyl-sn-glycerol-3-phosphate acyltransferase
4. PA(i-22:0/22:0) + Water => DG(i-22:0/22:0/0:0) + Phosphate; catalyst: Phosphatidate phosphatase
5. DG(i-22:0/22:0/0:0) + Isohexadecanoyl-CoA => TG(i-22:0/22:0/i-16:0) + Coenzyme A; catalyst: Diacylglycerol O-acyltransferase

Proteins
Glycerol-3-phosphate dehydrogenase [NAD(+)], cytoplasmic (GPD1, Q5EA88)

Metabolites
Coenzyme A; DG(i-22:0/22:0/0:0); Dihydroxyacetone phosphate; Docosanoyl-CoA; Glycerol 3-phosphate; Hydrogen Ion; Isodocosanoyl-CoA; Isohexadecanoyl-CoA; LysoPA(i-22:0/0:0); NAD; NADH; PA(i-22:0/22:0); Phosphate; TG(i-22:0/22:0/i-16:0); Water

References
PMID 16305752, PMID 16276094, PMID 11860120, PMID 19393038, PMID 11827942, PMID 12077321